Folate biosynthesis in Massilia sp. WF1
Subsystem of 1406431.0 (lanl/friendlyNets), a genome-scale metabolic model of Massilia sp. WF1. It holds 17 reactions and 22 genes.
The model file names no subsystems; reactions are grouped by the subsystem or pathway that their identifiers have in BiGG, VMH, KEGG or MetaCyc, so a group may be only a fragment of its pathway.

1. 5,6,7,8-tetrahydrobiopterin:NAD+ oxidoreductase (rxn01313_c0), EC 1.5.1.34, 1.6.99.7
   Dihydrobiopterin + NADH + H+ <-> Tetrahydrobiopterin + NAD  (cytosol)
   Genes: WP_047821529.1 or WP_052233611.1

2. 5,6,7,8-tetrahydrobiopterin:NADP+ oxidoreductase (rxn01314_c0), EC 1.5.1.34
   NADPH + H+ + Dihydrobiopterin <-> NADP + Tetrahydrobiopterin  (cytosol)
   Genes: WP_047821529.1 or WP_052233611.1

3. chorismate:L-glutamine aminotransferase (rxn01257_c0), EC 2.6.1.85
   L-Glutamine + Chorismate <-> L-Glutamate + ADC  (cytosol)
   Genes: WP_047826599.1 or WP_052234335.1

4. 7,8-dihydropteroate:L-glutamate ligase (ADP-forming) (rxn01603_c0), EC 6.3.2.12, 6.3.2.17
   ATP + L-Glutamate + Dihydropteroate -> ADP + Phosphate + H+ + Dihydrofolate  (cytosol)
   Genes: WP_047823870.1 and WP_047823870.1

5. Tetrahydrofolate:L-glutamate gamma-ligase (ADP-forming) (rxn00689_c0), EC 6.3.2.17
   ATP + L-Glutamate + Tetrahydrofolate -> THF-L-glutamate + ADP + Phosphate + H+  (cytosol)
   Genes: WP_047823870.1

6. 4-amino-4-deoxychorismate pyruvate-lyase (rxn03841_c0), EC 4.1.3.38
   ADC -> Pyruvate + H+ + ABEE  (cytosol)
   Genes: WP_052234335.1

7. 2-amino-4-hydroxy-6-hydroxymethyl-7,8-dihydropteridine-diphosphate:4-aminobenzoate 2-amino-4-hydroxydihydropteridine-6-methenyltransferase (rxn02201_c0), EC 2.5.1.15
   ABEE + 2-Amino-4-hydroxy-6-hydroxymethyl-7-8-dihydropteridinediphosphate -> PPi + H+ + Dihydropteroate  (cytosol)
   Genes: WP_047822221.1 or WP_047825826.1

8. 2-amino-4-hydroxy-6-hydroxymethyl-7,8-dihydropteridine:4-aminobenzoate 2-amino-4-hydroxydihydropteridine-6-methenyltransferase (rxn02200_c0), EC 2.5.1.15
   ABEE + 6-hydroxymethyl dihydropterin <-> H2O + Dihydropteroate  (cytosol)
   Genes: WP_047822221.1 or WP_047825826.1

9. GTP 8,9-hydrolase (rxn00302_c0), EC 3.5.4.16
   H2O + GTP -> Formamidopyrimidine nucleoside triphosphate  (cytosol)
   Genes: WP_047821204.1 or WP_047826720.1

10. formamidopyrimidine nucleoside triphosphate amidohydrolase (rxn03419_c0), EC 3.5.4.16
   Formamidopyrimidine nucleoside triphosphate + H2O <-> 2,5-Diaminopyrimidine nucleoside triphosphate + Formate + H+  (cytosol)
   Genes: WP_047821204.1 or WP_047826720.1

11. 2,5-Diaminopyrimidine nucleoside triphosphate mutase (rxn03421_c0), EC 3.5.4.16
   2,5-Diaminopyrimidine nucleoside triphosphate <-> 2,5-Diamino-6-(5'-triphosphoryl-3',4'-trihydroxy-2'-oxopentyl)- amino-4-oxopyrimidine  (cytosol)
   Genes: WP_047821204.1 or WP_047826720.1

12. 2-Amino-4-hydroxy-6-(erythro-1,2,3-trihydroxypropyl) dihydropteridine triphosphate hydrolase (rxn03174_c0), EC 3.5.4.16
   2,5-Diamino-6-(5'-triphosphoryl-3',4'-trihydroxy-2'-oxopentyl)- amino-4-oxopyrimidine -> H2O + 7,8-Dihydroneopterin 3'-triphosphate  (cytosol)
   Genes: WP_047821204.1 or WP_047826720.1

13. Dihydroneopterin triphosphate pyrophosphatase (rxn03173_c0), EC 3.6.1.-, 3.6.1.67
   7,8-Dihydroneopterin 3'-triphosphate + H2O -> Dihydroneopterin phosphate + PPi + 2 H+  (cytosol)
   Genes: WP_047826883.1

14. 2-Amino-4-hydroxy-6-(erythro-1,2,3-trihydroxypropyl) dihydropteridine triphosphate phosphohydrolase (alkaline optimum) (rxn03167_c0), EC 3.1.3.1
   3 H2O + 7,8-Dihydroneopterin 3'-triphosphate -> 3 Phosphate + 3 H+ + Dihydroneopterin  (cytosol)
   Genes: WP_052233951.1 or WP_047826575.1 or WP_052234414.1 or WP_047826920.1 or WP_047821631.1 or WP_229411036.1 or WP_082439893.1 or WP_267873788.1 or WP_047821867.1 or WP_052234483.1

15. 2-amino-4-hydroxy-6-(D-erythro-1,2,3-trihydroxypropyl)-7,8-dihydropteridine glycolaldehyde-lyase (rxn02504_c0), EC 4.1.2.25
   Dihydroneopterin <-> Glycolaldehyde + 6-hydroxymethyl dihydropterin  (cytosol)
   Genes: WP_052234164.1

16. ATP:2-amino-4-hydroxy-6-hydroxymethyl-7,8-dihydropteridine 6'-pyrophosphotransferase (rxn02503_c0), EC 2.7.6.3
   ATP + 6-hydroxymethyl dihydropterin -> AMP + H+ + 2-Amino-4-hydroxy-6-hydroxymethyl-7-8-dihydropteridinediphosphate  (cytosol)
   Genes: WP_047825826.1

17. 7-aminomethyl-7-carbaguanine:NADP+ oxidoreductase (rxn07436_c0), EC 1.7.1.13
   Base Q + 2 NADP <-> 7-Cyano-7-deazaguanine + 2 NADPH + 3 H+  (cytosol)
   Genes: WP_047826902.1

Genes: WP_047822221.1, WP_047825826.1, WP_052234164.1, WP_047826883.1, WP_047821204.1, WP_047826720.1, WP_052233951.1, WP_047826575.1, WP_052234414.1, WP_047826920.1, WP_047821631.1, WP_229411036.1, WP_082439893.1, WP_267873788.1, WP_047821867.1, WP_052234483.1, WP_047821529.1, WP_052233611.1, WP_052234335.1, WP_047826599.1, WP_047823870.1, WP_047826902.1